Leptolyngbya_sp.O-77 (paromita98/RECONSTRUCTION-OF-GENOME-SCALE-METABOLIC-MODEL): gamma-resorcylate degradation II
Organism: an organism or community that the file does not name
3 reactions and 4 genes.

reaction | equation | compartment | EC | gene rule | PMID
3-oxoadipate:NAD+ oxidoreductase | H+ + NADH + Maleylacetate → NAD + 3-Oxoadipate | cytosol | 1.3.1.32 | NZ_AP017367_1_1610147_1608759 or NZ_AP017367_1_3377045_3378466 or NZ_AP017367_1_3406301_3404772 or NZ_AP017367_1_834829_833447 | -
3-oxoadipate:NADP+ oxidoreductase | H+ + NADPH + Maleylacetate → NADP + 3-Oxoadipate | cytosol | 1.3.1.32 | NZ_AP017367_1_1610147_1608759 or NZ_AP017367_1_3377045_3378466 or NZ_AP017367_1_3406301_3404772 or NZ_AP017367_1_834829_833447 | -
maleylacetate reductase | H+ + NADH + 5-Methylmaleylacetate → NAD + 2-Methyl-3-oxoadipate | cytosol | 1.3.1.32 | NZ_AP017367_1_1610147_1608759 or NZ_AP017367_1_3377045_3378466 or NZ_AP017367_1_3406301_3404772 or NZ_AP017367_1_834829_833447 | -